Cardiolipin Biosynthesis CL(14:0/18:4(6Z,9Z,12Z,15Z)/22:6(4Z,7Z,10Z,13Z,16Z,19Z)/18:4(6Z,9Z,12Z,15Z)) (SMP0201471)

Organism: Homo sapiens
Category: Metabolite Pathway / Metabolic

Description
Cardiolipin (CL) is an important component of the inner mitochondrial membrane where it constitutes about 20% of the total lipid composition. It is essential for the optimal function of numerous enzymes that are involved in mitochondrial energy metabolism (Wikipedia). Cardiolipin biosynthesis occurs mainly in the mitochondria, but there also exists an alternative synthesis route for CDP-diacylglycerol that takes place in the endoplasmic reticulum. This second route may supplement this pathway. All membrane-localized enzymes are coloured dark green in the image. First, dihydroxyacetone phosphate (or glycerone phosphate) from glycolysis is used by the cytosolic enzyme glycerol-3-phosphate dehydrogenase [NAD(+)] to synthesize sn-glycerol 3-phosphate. Second, the mitochondrial outer membrane enzyme glycerol-3-phosphate acyltransferase esterifies an acyl-group to the sn-1 position of sn-glycerol 3-phosphate to form 1-acyl-sn-glycerol 3-phosphate (lysophosphatidic acid or LPA). Third, the enzyme 1-acyl-sn-glycerol-3-phosphate acyltransferase converts LPA into phosphatidic acid (PA or 1,2-diacyl-sn-glycerol 3-phosphate) by esterifying an acyl-group to the sn-2 position of the glycerol backbone. PA is then transferred to the inner mitochondrial membrane to continue cardiolipin synthesis. Fourth, magnesium-dependent phosphatidate cytidylyltransferase catalyzes the conversion of PA into CDP-diacylglycerol. Fifth, CDP-diacylglycerol--glycerol-3-phosphate 3-phosphatidyltransferase synthesizes phosphatidylglycerophosphate (PGP). Sixth, phosphatidylglycerophosphatase and protein-tyrosine phosphatase dephosphorylates PGP to form phosphatidylglycerol (PG). Last, cardiolipin synthase catalyzes the synthesis of cardiolipin by transferring a phosphatidyl group from a second CDP-diacylglycerol to PG. It requires a divalent metal cation cofactor.

References
PMID 16678169, PMID 21173190, PMID 22409430, PMID 16460752, PMID 24549054, PMID 7772607, PMID 14702039, PMID 17974005